TCA cycle I (prokaryotic) in an organism or community that the file does not name
Subsystem of BV (cumbof/muODE), a genome-scale metabolic model of an organism or community that the file does not name. It holds 32 reactions and 8 genes.

1. (S)-malate:NAD+ oxidoreductase (rxn00248_c0), EC 1.1.1.37
   NAD + L-Malate <-> H+ + NADH + Oxaloacetate  (cytosol)
   Genes: CP000139_1_261

2. acetyl-CoA:oxaloacetate C-acetyltransferase (thioester-hydrolysing) (rxn00256_c0), EC 2.3.3.3, 2.3.3.16, 2.3.3.1
   H2O + Acetyl-CoA + Oxaloacetate -> H+ + CoA + Citrate  (cytosol)
   Genes: CP000139_1_1987

3. citrate hydroxymutase (rxn00973_c0), EC 4.2.1.3
   Citrate <-> Isocitrate  (cytosol)
   Genes: CP000139_1_1985

4. Isocitrate:NADP+ oxidoreductase (decarboxylating) (rxn00198_c0), EC 1.1.1.42
   NADP + Isocitrate -> CO2 + NADPH + 2-Oxoglutarate  (cytosol)
   Genes: CP000139_1_1986

5. 2-Oxoglutarate dehydrogenase complex (rxn08094_c0), EC 1.8.1.4
   NAD + 2-Oxoglutarate + CoA -> CO2 + NADH + Succinyl-CoA  (cytosol)
   Genes: CP000139_1_1126

6. Succinate:CoA ligase (ADP-forming) (rxn00285_c0), EC 6.2.1.5
   ATP + CoA + Succinate <-> Phosphate + ADP + Succinyl-CoA  (cytosol)

7. Isocitrate:NADP+ oxidoreductase (decarboxylating) (rxn01387_c0), EC 1.1.1.42
   NADP + Isocitrate <-> H+ + NADPH + Oxalosuccinate  (cytosol)
   Genes: CP000139_1_1986

8. oxalosuccinate carboxy-lyase (2-oxoglutarate-forming) (rxn00199_c0), EC 1.1.1.42
   H+ + Oxalosuccinate -> CO2 + 2-Oxoglutarate  (cytosol)
   Genes: CP000139_1_1986

9. Isocitrate:NADP+ oxidoreductase (rxn15278_c0), EC 1.1.1.42
   NADP + D-threo-Isocitric acid <-> H+ + NADPH + Oxalosuccinate  (cytosol)
   Genes: CP000139_1_1986

10. Isocitrate:NADP+ oxidoreductase (rxn15279_c0), EC 1.1.1.42
   NADP + D-erythro-Isocitric acid <-> H+ + NADPH + Oxalosuccinate  (cytosol)
   Genes: CP000139_1_1986

11. isocitrate hydro-lyase (cis-aconitate-forming) (rxn01388_c0), EC 4.2.1.3
   Isocitrate <-> H2O + cis-Aconitate  (cytosol)
   Genes: CP000139_1_1985

12. citrate hydro-lyase (cis-aconitate-forming) (rxn00974_c0), EC 4.2.1.3
   Citrate <-> H2O + cis-Aconitate  (cytosol)
   Genes: CP000139_1_1985

13. isocitrate hydro-lyase (cis-aconitate-forming) (rxn15280_c0), EC 4.2.1.3
   D-threo-Isocitric acid <-> H2O + cis-Aconitate  (cytosol)
   Genes: CP000139_1_1985

14. isocitrate hydro-lyase (cis-aconitate-forming) (rxn15281_c0), EC 4.2.1.3
   D-erythro-Isocitric acid <-> H2O + cis-Aconitate  (cytosol)
   Genes: CP000139_1_1985

15. citrate hydroxymutase (rxn15171_c0), EC 4.2.1.3
   Citrate <-> D-threo-Isocitric acid  (cytosol)
   Genes: CP000139_1_1985

16. Isocitrate:NADP+ oxidoreductase (decarboxylating) (rxn15022_c0), EC 1.1.1.42
   NADP + D-threo-Isocitric acid -> CO2 + NADPH + 2-Oxoglutarate  (cytosol)
   Genes: CP000139_1_1986

17. citrate hydroxymutase (rxn15172_c0), EC 4.2.1.3
   Citrate <-> D-erythro-Isocitric acid  (cytosol)
   Genes: CP000139_1_1985

18. Isocitrate:NADP+ oxidoreductase (decarboxylating) (rxn15023_c0), EC 1.1.1.42
   NADP + D-erythro-Isocitric acid -> CO2 + NADPH + 2-Oxoglutarate  (cytosol)
   Genes: CP000139_1_1986

19. (S)-Malate:oxygen oxidoreductase (rxn00264_c0), EC 1.1.5.4
   L-Malate + O2 -> Oxaloacetate + H2O2  (cytosol)

20. (S)-malate hydro-lyase (fumarate-forming) (rxn00799_c0), EC 4.2.1.2
   L-Malate <-> H2O + Fumarate  (cytosol)
   Genes: CP000139_1_1887 or CP000139_1_3908

21. fumarate reductase (rxn08527_c0), EC 1.3.5.1
   Fumarate + Menaquinol 8 -> Succinate + Menaquinone 8  (cytosol)
   Genes: CP000139_1_1130

22. fumarate reductase complex (i.e. FRD, involved in anaerobic respiration, repressed in aerobic respiration) (rxn09272_c0), EC 1.3.5.1
   Succinate + Ubiquinone-8 -> Fumarate + Ubiquinol-8  (cytosol)
   Genes: CP000139_1_1130

23. fumarate reductase (rxn08528_c0), EC 1.3.5.1
   Fumarate + 2-Demethylmenaquinol 8 -> Succinate + 2-Demethylmenaquinone 8  (cytosol)
   Genes: CP000139_1_1130

24. Succinic dehydrogenase (rxn09417_c0), EC 1.3.5.1
   Succinate + Ubiquinone-6 -> Fumarate + Ubiquinol-6  (cytosol)
   Genes: CP000139_1_1130

25. fumarate reductase (rxn10619_c0), EC 1.3.5.1
   Fumarate + Menaquinol6 -> Succinate + Menaquinone6  (cytosol)
   Genes: CP000139_1_1130

26. succinate dehydrogenase (menaquinol 7:0 proton) (rxn13706_c0), EC 1.3.5.1
   Fumarate [cytosol] + mql7 [extracellular space] <-> Succinate [cytosol] + Menaquinone 7 [extracellular space]
   Genes: CP000139_1_1130

27. MDH4 (rxn10985_c0), EC 1.1.5.4
   L-Malate + Menaquinone6 -> Oxaloacetate + Menaquinol6  (cytosol)

28. succinate dehydrogenase (methylmenaquinol 7: 0proton) (rxn13707_c0), EC 1.3.5.1
   Fumarate [cytosol] + methymenaquinol 7 [extracellular space] -> Succinate [cytosol] + methylmenaquinone 7 [extracellular space]
   Genes: CP000139_1_1130

29. Malate dehydrogenase (menaquinone 8 as acceptor) (rxn08901_c0), EC 1.1.5.4
   L-Malate + Menaquinone 8 -> Oxaloacetate + Menaquinol 8  (cytosol)

30. Itaconate:CoA ligase (ADP-forming) (rxn01731_c0), EC 6.2.1.5
   H+ + ATP + CoA + Itaconate <-> Phosphate + ADP + Itaconyl-CoA  (cytosol)

31. 3-(3,5-Diiodo-4-hydroxyphenyl)lactate:NAD+ oxidoreductase (rxn02459_c0), EC 1.1.1.37
   NAD + 3-(3,5-Diiodo-4-hydroxyphenyl)lactate <-> H+ + NADH + 3,5-Diiodo-4-hydroxyphenylpyruvate  (cytosol)
   Genes: CP000139_1_261

32. FAD-dependent malate dehydrogenase (rxn08900_c0), EC 1.1.5.4
   L-Malate + Ubiquinone-8 -> Oxaloacetate + Ubiquinol-8  (cytosol)

Genes: CP000139_1_1986, CP000139_1_261, CP000139_1_1987, CP000139_1_1887, CP000139_1_3908, CP000139_1_1985, CP000139_1_1126, CP000139_1_1130